Secondary transporters in an organism or community that the file does not name
Subsystem of SRR9220135.asm1 (Gibbons-Lab/2021_microbiome_course_data), a genome-scale metabolic model of an organism or community that the file does not name. It holds 7 reactions and 10 genes.
The model file names no subsystems; reactions are grouped by the subsystem or pathway that their identifiers have in BiGG, VMH, KEGG or MetaCyc, so a group may be only a fragment of its pathway.

1. CAt6
   Calcium [cytosol] + Sodium [extracellular space] <-> Calcium [extracellular space] + Sodium [cytosol]
   Genes: k141_69_27
   Rhea 29255, 29256; MetaNetX MNXR96460

2. 2-dehydro-3-deoxy-D-gluconate transport via proton symport, reversible (DDGLCNt2r)
   2-Dehydro-3-deoxy-D-gluconate [extracellular space] + H+ [extracellular space] -> 2-Dehydro-3-deoxy-D-gluconate [cytosol] + H+ [cytosol]
   Genes: k141_7_11
   Rhea 29943, 29944; MetaNetX MNXR138207

3. NAt6
   H+ [extracellular space] + Sodium [extracellular space] -> H+ [cytosol] + Sodium [cytosol]
   Genes: k141_162_9 or k141_19_25

4. D sorbitol transport in via proton symport (SBTt2)
   H+ [extracellular space] + D-Sorbitol [extracellular space] -> H+ [cytosol] + D-Sorbitol [cytosol]
   Genes: k141_161_2
   MetaNetX MNXR104291

5. XANt3
   Uracil [extracellular space] + Xanthine [extracellular space] -> Uracil [cytosol] + Xanthine [cytosol]
   Genes: k141_29_33

6. Major Facilitator(MFS) TCDB:2.A.18.6.3 (r1143)
   L-Aspartate [extracellular space] + Sodium [extracellular space] -> L-Aspartate [cytosol] + Sodium [cytosol]
   Genes: k141_115_37 or k141_302_12 or k141_47_127
   MetaNetX MNXR96086

7. Major Facilitator(MFS) TCDB:2.A.1.14.6 (r2136)
   Sodium [extracellular space] + Phosphate [extracellular space] -> Sodium [cytosol] + Phosphate [cytosol]
   Genes: k141_45_9
   MetaNetX MNXR102849